Lysine degradation in an organism or community that the file does not name
Subsystem of 644_or_mb1_mdr_rdr_dp_mb2_lib_bz_fix (JorgeAEP/JorgeEspejel_MasterThesis), a genome-scale metabolic model of an organism or community that the file does not name. It holds 3 reactions and 3 genes.
The model file names no subsystems; reactions are grouped by the subsystem or pathway that their identifiers have in BiGG, VMH, KEGG or MetaCyc, so a group may be only a fragment of its pathway.

1. ALDH_1
   H2O + (S)-Methylmalonate semialdehyde + Nicotinamide adenine dinucleotide ⇌ 2 H+ + Methylmalonate + Nicotinamide adenine dinucleotide - reduced  (cytosol)

2. GCDH
   Glutaryl-CoA mitochondria ⇌ Crotonoyl-CoA + H+ + CO2  (cytosol)
   Genes: JMCDPC_01681

3. OGDE1
   2 Oxoadipate + Lipoamide + H+ → S-Glutaryldihydrolipoamide + CO2  (cytosol)
   Genes: JMCDPC_03223 or JMCDPC_03222

Genes: JMCDPC_01681, JMCDPC_03223, JMCDPC_03222